KBase model GCF_000006605.1: Inorganic Ion Transport and Metabolism
Organism: Corynebacterium jeikeium K411
7 reactions and 18 genes.
The model file names no subsystems; reactions are grouped by the subsystem or pathway that their identifiers have in BiGG, VMH, KEGG or MetaCyc, so a group may be only a fragment of its pathway.

reaction | equation | compartment | EC | gene rule | PMID
rxn05516_c0: Cadmium-translocating P-type ATPase | H2O [cytosol] + ATP [cytosol] + Cd2+ [cytosol] -> ADP [cytosol] + Phosphate [cytosol] + H+ [cytosol] + Cd2+ [extracellular space] | several | 3.6.3.3, 3.6.3.46, 3.A.3.-.- | JK_RS09685 and JK_RS03330 and JK_RS07380 and JK_RS07340 | -
rxn05145_c0: phosphate-transporting ATPase | H2O [cytosol] + ATP [cytosol] + Phosphate [extracellular space] <-> ADP [cytosol] + 2 Phosphate [cytosol] + H+ [cytosol] | several | 3.6.3.27, 3.A.1.7.-, 7.3.2.1 | JK_RS01925 and JK_RS01935 and JK_RS01930 and JK_RS01940 | -
rxn05150_c0: zinc transport via ABC system | H2O [cytosol] + ATP [cytosol] + Zn2+ [extracellular space] -> ADP [cytosol] + Phosphate [cytosol] + Zn2+ [cytosol] + H+ [cytosol] | several | 3.A.1.15.-, 7.2.2.s | JK_RS01665 and JK_RS09440 and JK_RS01660 and JK_RS09450 and JK_RS07630 and JK_RS01655 | -
rxn10168_c0: K(+)-importing ATPase | H2O [cytosol] + ATP [cytosol] + K+ [extracellular space] -> ADP [cytosol] + Phosphate [cytosol] + H+ [cytosol] + K+ [cytosol] | several | 3.6.3.10, 3.6.3.12, 7.2.2.d | JK_RS06530 or JK_RS06525 or JK_RS06535 | -
rxn05153_c0: sulfate-transporting ATPase | H2O [cytosol] + ATP [cytosol] + Sulfate [extracellular space] -> ADP [cytosol] + Phosphate [cytosol] + Sulfate [cytosol] + H+ [cytosol] | several | 3.6.3.25 | JK_RS01270 | -
rxn05195_c0: ATP phosphohydrolase (ferric-ion-transporting) | H2O [cytosol] + ATP [cytosol] + fe3 [extracellular space] -> ADP [cytosol] + Phosphate [cytosol] + H+ [cytosol] + fe3 [cytosol] | several | 3.6.3.30, 7.2.2.e | - | -
rxn10343_c0: Mercury (Hg+2) ABC transporter | H2O [cytosol] + ATP [cytosol] + Hg2+ [cytosol] -> ADP [cytosol] + Phosphate [cytosol] + H+ [cytosol] + Hg2+ [extracellular space] | several | - | JK_RS09685 and JK_RS03330 and JK_RS07380 and JK_RS07340 | -

Genes: JK_RS09685, JK_RS03330, JK_RS07380, JK_RS07340, JK_RS01925, JK_RS01935, JK_RS01930, JK_RS01940, JK_RS01665, JK_RS09440, JK_RS01660, JK_RS09450, JK_RS07630, JK_RS01655, JK_RS06530, JK_RS06525, JK_RS06535, JK_RS01270